# Cardiolipin Biosynthesis CL(22:5(4Z,7Z,10Z,13Z,16Z)/22:5(4Z,7Z,10Z,13Z,16Z)/22:6(4Z,7Z,10Z,13Z,16Z,19Z)/18:1(9Z)) (SMP0072409, PW073425)

Organism: Mus musculus
Category: Metabolic

## Description
Cardiolipin (CL) is an important component of the inner mitochondrial membrane where it constitutes about 20% of the total lipid composition. It is essential for the optimal function of numerous enzymes that are involved in mitochondrial energy metabolism (Wikipedia). Cardiolipin biosynthesis occurs mainly in the mitochondria, but there also exists an alternative synthesis route for CDP-diacylglycerol that takes place in the endoplasmic reticulum. This second route may supplement this pathway. All membrane-localized enzymes are coloured dark green in the image. First, dihydroxyacetone phosphate (or glycerone phosphate) from glycolysis is used by the cytosolic enzyme glycerol-3-phosphate dehydrogenase [NAD(+)] to synthesize sn-glycerol 3-phosphate. Second, the mitochondrial outer membrane enzyme glycerol-3-phosphate acyltransferase esterifies an acyl-group to the sn-1 position of sn-glycerol 3-phosphate to form 1-acyl-sn-glycerol 3-phosphate (lysophosphatidic acid or LPA). Third, the enzyme 1-acyl-sn-glycerol-3-phosphate acyltransferase converts LPA into phosphatidic acid (PA or 1,2-diacyl-sn-glycerol 3-phosphate) by esterifying an acyl-group to the sn-2 position of the glycerol backbone. PA is then transferred to the inner mitochondrial membrane to continue cardiolipin synthesis. Fourth, magnesium-dependent phosphatidate cytidylyltransferase catalyzes the conversion of PA into CDP-diacylglycerol. Fifth, CDP-diacylglycerol--glycerol-3-phosphate 3-phosphatidyltransferase synthesizes phosphatidylglycerophosphate (PGP). Sixth, phosphatidylglycerophosphatase and protein-tyrosine phosphatase dephosphorylates PGP to form phosphatidylglycerol (PG). Last, cardiolipin synthase catalyzes the synthesis of cardiolipin by transferring a phosphatidyl group from a second CDP-diacylglycerol to PG. It requires a divalent metal cation cofactor.

## Steps
1. NADH + Dihydroxyacetone phosphate + Hydrogen Ion => NAD + Glycerol 3-phosphate; catalysed by Glycerol-3-phosphate dehydrogenase [NAD(+)], cytoplasmic (Gpd1)
2. Osbondoyl-CoA + Glycerol 3-phosphate => Coenzyme A + LPA(22:5(4Z,7Z,10Z,13Z,16Z)/0:0); catalysed by Glycerol-3-phosphate acyltransferase 1, mitochondrial (Gpam)
3. Osbondoyl-CoA + LPA(22:5(4Z,7Z,10Z,13Z,16Z)/0:0) => Coenzyme A + PA(22:5(4Z,7Z,10Z,13Z,16Z)/22:5(4Z,7Z,10Z,13Z,16Z)); catalysed by 1-acyl-sn-glycerol-3-phosphate acyltransferase epsilon (Agpat5)
4. Transport: PA(22:5(4Z,7Z,10Z,13Z,16Z)/22:5(4Z,7Z,10Z,13Z,16Z)) [Mitochondrial Outer Membrane] => PA(22:5(4Z,7Z,10Z,13Z,16Z)/22:5(4Z,7Z,10Z,13Z,16Z)) [Mitochondrial Inner Membrane]
5. Cytidine triphosphate + PA(22:5(4Z,7Z,10Z,13Z,16Z)/22:5(4Z,7Z,10Z,13Z,16Z)) => CDP-DG(22:5(4Z,7Z,10Z,13Z,16Z)/22:5(4Z,7Z,10Z,13Z,16Z)) + Pyrophosphate; catalysed by Phosphatidate cytidylyltransferase 2 (Cds2); EC 2.7.7.41
6. CDP-DG(22:5(4Z,7Z,10Z,13Z,16Z)/22:5(4Z,7Z,10Z,13Z,16Z)) + Glycerol 3-phosphate => Cytidine monophosphate + PGP(22:5(4Z,7Z,10Z,13Z,16Z)/22:5(4Z,7Z,10Z,13Z,16Z)); catalysed by CDP-diacylglycerol--glycerol-3-phosphate 3-phosphatidyltransferase, mitochondrial (Pgs1); EC 2.7.8.5
7. Water + PGP(22:5(4Z,7Z,10Z,13Z,16Z)/22:5(4Z,7Z,10Z,13Z,16Z)) => Phosphate + PG(22:5(4Z,7Z,10Z,13Z,16Z)/22:5(4Z,7Z,10Z,13Z,16Z)); catalysed by Phosphatidylglycerophosphatase and protein-tyrosine phosphatase 1 (Ptpmt1)
8. CDP-DG(22:6(4Z,7Z,10Z,13Z,16Z,19Z)/18:1(9Z)) + PG(22:5(4Z,7Z,10Z,13Z,16Z)/22:5(4Z,7Z,10Z,13Z,16Z)) => Cytidine monophosphate + CL(22:5(4Z,7Z,10Z,13Z,16Z)/22:5(4Z,7Z,10Z,13Z,16Z)/22:6(4Z,7Z,10Z,13Z,16Z,19Z)/18:1(9Z)); catalysed by Cardiolipin synthase (CMP-forming) (Crls1)

## Linked pathways
Glycolysis via Dihydroxyacetone phosphate

## Proteins
Glycerol-3-phosphate acyltransferase 1, mitochondrial (Gpam, Q61586); Phosphatidylglycerophosphatase and protein-tyrosine phosphatase 1 (Ptpmt1, Q66GT5); CDP-diacylglycerol--glycerol-3-phosphate 3-phosphatidyltransferase, mitochondrial (Pgs1, Q8BHF7); Phosphatidate cytidylyltransferase 2 (Cds2, Q99L43); 1-acyl-sn-glycerol-3-phosphate acyltransferase epsilon (Agpat5, Q9D1E8); Cardiolipin synthase (CMP-forming) (Crls1, Q80ZM8); Glycerol-3-phosphate dehydrogenase [NAD(+)], cytoplasmic (Gpd1, P13707)

## Metabolites
CDP-DG(22:5(4Z,7Z,10Z,13Z,16Z)/22:5(4Z,7Z,10Z,13Z,16Z)); CDP-DG(22:6(4Z,7Z,10Z,13Z,16Z,19Z)/18:1(9Z)); CL(22:5(4Z,7Z,10Z,13Z,16Z)/22:5(4Z,7Z,10Z,13Z,16Z)/22:6(4Z,7Z,10Z,13Z,16Z,19Z)/18:1(9Z)); Coenzyme A; Cytidine monophosphate; Cytidine triphosphate; Dihydroxyacetone phosphate; Glycerol 3-phosphate; Hydrogen Ion; LPA(22:5(4Z,7Z,10Z,13Z,16Z)/0:0); NAD; NADH; Osbondoyl-CoA; PA(22:5(4Z,7Z,10Z,13Z,16Z)/22:5(4Z,7Z,10Z,13Z,16Z)); PG(22:5(4Z,7Z,10Z,13Z,16Z)/22:5(4Z,7Z,10Z,13Z,16Z)); PGP(22:5(4Z,7Z,10Z,13Z,16Z)/22:5(4Z,7Z,10Z,13Z,16Z)); Phosphate; Pyrophosphate; Water